EMBL GEMs Butyricicoccus pullicaecorum 1 2: Vitamins and Cofactor Biosynthesis
Organism: Butyricicoccus pullicaecorum 1 2
7 reactions and 5 genes.
The model file names no subsystems; reactions are grouped by the subsystem or pathway that their identifiers have in BiGG, VMH, KEGG or MetaCyc, so a group may be only a fragment of its pathway.

1. Hydroxymethylpyrimidine kinase (CTP)
   4-Amino-5-hydroxymethyl-2-methylpyrimidine + CTP → 4-Amino-2-methyl-5-phosphomethylpyrimidine + CDP + H+  (cytosol)
   Genes: WP_016147816.1

2. Hydroxymethylpyrimidine kinase (UTP)
   4-Amino-5-hydroxymethyl-2-methylpyrimidine + UTP → 4-Amino-2-methyl-5-phosphomethylpyrimidine + H+ + UDP  (cytosol)
   Genes: WP_016147816.1

3. Hydroxymethylpyrimidine kinase (GTP)
   4-Amino-5-hydroxymethyl-2-methylpyrimidine + GTP → 4-Amino-2-methyl-5-phosphomethylpyrimidine + GDP + H+  (cytosol)
   Genes: WP_016147816.1

4. 5,10-methylenetetrahydrofolate reductase (FADH2), EC 1.7.99.5
   FADH2 + H+ + 5,10-Methylenetetrahydrofolate → 5-Methyltetrahydrofolate + FAD  (cytosol)
   Genes: WP_016147987.1

5. Phosphopantothenate-cysteine ligase, EC 6.3.2.5
   D-4'-Phosphopantothenate + CTP + L-Cysteine → N-((R)-4-Phosphopantothenoyl)-L-cysteine + CDP + H+ + Phosphate  (cytosol)
   Genes: WP_016146662.1

6. Oxygen Independent coproporphyrinogen-III oxidase
   2 S-Adenosyl-L-methionine + Coproporphyrinogen III + 2 NADPH + 2 Ferredoxin (oxidized form 4:2) → 2 CO2 + 2 5'-Deoxyadenosine + 2 H+ + 2 L-Methionine + 2 NADP+ + Protoporphyrinogen IX + 2 Ferredoxin (reduced form 4:2)  (cytosol)
   Genes: WP_040332526.1

7. 2C-methyl-D-erythritol 2,4 cyclodiphosphate dehydratase
   2-C-methyl-D-erythritol 2,4-cyclodiphosphate + H+ + Ferredoxin (reduced form 4:2) → 1-hydroxy-2-methyl-2-(E)-butenyl 4-diphosphate + H2O + Ferredoxin (oxidized form 4:2)  (cytosol)
   Genes: ispG

Genes: WP_040332526.1, WP_016147816.1, ispG, WP_016147987.1, WP_016146662.1